One subsystem of blankName (saracardoso/Metabolic_Models), a genome-scale metabolic model of Homo sapiens: 4034 reactions and 586 genes (part 16 of 21).

- 1-Gamma-Linolenoyl-Cholesterol, Cholesterol-Ester (18:3, Delta 6, 9, 12) [extracellular] -> 1-Gamma-Linolenoyl-Cholesterol, Cholesterol-Ester (18:3, Delta 6, 9, 12) [cytosol]. Transport of 1-Gamma-Linolenoyl-Cholesterol, Cholesterol-Ester (18:3, Delta 6, 9, 12), no gene assigned. Closed in the default model.
- 1-Gamma-Linolenoyl-Cholesterol, Cholesterol-Ester (18:3, Delta 6, 9, 12) [cytosol] -> 1-Gamma-Linolenoyl-Cholesterol, Cholesterol-Ester (18:3, Delta 6, 9, 12) [lysosome]. Intracellular Transport of 1-Gamma-Linolenoyl-Cholesterol, Cholesterol-Ester (18:3, Delta 6, 9, 12), no gene assigned. Closed in the default model.
- 1-Linoleoyl-Cholesterol, Cholesterol-Ester (18:2, Delta 9, 12) [extracellular] -> 1-Linoleoyl-Cholesterol, Cholesterol-Ester (18:2, Delta 9, 12) [cytosol]. Transport of 1-Gamma-Linolenoyl-Cholesterol, Cholesterol-Ester (18:2, Delta 9, 12), no gene assigned. Closed in the default model.
- 1-Linoleoyl-Cholesterol, Cholesterol-Ester (18:2, Delta 9, 12) [cytosol] -> 1-Linoleoyl-Cholesterol, Cholesterol-Ester (18:2, Delta 9, 12) [lysosome]. Intracellular Transport of 1-Linoleoyl-Cholesterol, Cholesterol-Ester (18:2, Delta 9, 12), no gene assigned. Closed in the default model.
- 1-Vaccenoyl-Cholesterol, Cholesterol-Ester (18:1, Delta 11) [extracellular] -> 1-Vaccenoyl-Cholesterol, Cholesterol-Ester (18:1, Delta 11) [cytosol]. Transport of 1-Vaccenoyl-Cholesterol, Cholesterol-Ester (18:1, Delta 11), no gene assigned. Closed in the default model.
- 1-Vaccenoyl-Cholesterol, Cholesterol-Ester (18:1, Delta 11) [cytosol] -> 1-Vaccenoyl-Cholesterol, Cholesterol-Ester (18:1, Delta 11) [lysosome]. Intracellular Transport of 1-Vaccenoyl-Cholesterol, Cholesterol-Ester (18:1, Delta 11), no gene assigned. Closed in the default model.
- 1-Timnodnoyl-Cholesterol, Cholesterol-Ester (20:5, Delta 5,8,11,14,17) [extracellular] -> 1-Timnodnoyl-Cholesterol, Cholesterol-Ester (20:5, Delta 5,8,11,14,17) [cytosol]. Transport of 1-Timnodnoyl-Cholesterol, Cholesterol-Ester (20:5, Delta 5, 8, 11, 14, 17), no gene assigned. Closed in the default model.
- 1-Timnodnoyl-Cholesterol, Cholesterol-Ester (20:5, Delta 5,8,11,14,17) [cytosol] -> 1-Timnodnoyl-Cholesterol, Cholesterol-Ester (20:5, Delta 5,8,11,14,17) [lysosome]. Intracellular Transport of 1-Timnodnoyl-Cholesterol, Cholesterol-Ester (20:5, Delta 5, 8, 11, 14, 17), no gene assigned. Closed in the default model.
- Cholesteryl Arachidonate, Cholesterol-Ester (20:4, Delta 5,8,11,14) [extracellular] -> Cholesteryl Arachidonate, Cholesterol-Ester (20:4, Delta 5,8,11,14) [cytosol]. Transport of Cholesteryl Arachidonate, Cholesterol-Ester (20:4, Delta 5, 8, 11, 14), no gene assigned. Closed in the default model.
- Cholesteryl Arachidonate, Cholesterol-Ester (20:4, Delta 5,8,11,14) [cytosol] -> Cholesteryl Arachidonate, Cholesterol-Ester (20:4, Delta 5,8,11,14) [lysosome]. Intracellular Transport of Cholesteryl Arachidonate, Cholesterol-Ester (20:4, Delta 5, 8, 11, 14), no gene assigned. Closed in the default model.
- Cholesteryl Docosahexanoate, Cholesterol-Ester (22:6, Delta 4,7,10,13,16,19) [extracellular] -> Cholesteryl Docosahexanoate, Cholesterol-Ester (22:6, Delta 4,7,10,13,16,19) [cytosol]. Transport of Cholesteryl Docosahexanoate, Cholesterol-Ester (22:6, Delta 4, 7, 10, 13, 16, 19), no gene assigned. Closed in the default model.
- Cholesteryl Docosahexanoate, Cholesterol-Ester (22:6, Delta 4,7,10,13,16,19) [cytosol] -> Cholesteryl Docosahexanoate, Cholesterol-Ester (22:6, Delta 4,7,10,13,16,19) [lysosome]. Intracellular Transport of Cholesteryl Docosahexanoate, Cholesterol-Ester (22:6, Delta 4, 7, 10, 13, 16, 19), no gene assigned. Closed in the default model.
- 3-Hydroxy Butyryl Carnitine [extracellular] <-> 3-Hydroxy Butyryl Carnitine [cytosol]. Transport of 3-Hydroxy Butyryl Carnitine, no gene assigned.
- 3-Hydroxydodecanoylcarnitine [extracellular] <-> 3-Hydroxydodecanoylcarnitine [cytosol]. Transport of 3-Hydroxydodecanoylcarnitine, no gene assigned.
- 3-Hydroxydecanoylcarnitine [extracellular] <-> 3-Hydroxydecanoylcarnitine [cytosol]. Transport of 3-Hydroxydecanoylcarnitine, no gene assigned.
- 3-Hydroxyhexadecenoylcarnitine [extracellular] <-> 3-Hydroxyhexadecenoylcarnitine [cytosol]. Transport of 3-Hydroxyhexadecenoylcarnitine, no gene assigned.
- 3-Hydroxyhexadecanoylcarnitine [extracellular] <-> 3-Hydroxyhexadecanoylcarnitine [cytosol]. Transport of 3-Hydroxyhexadecanoylcarnitine, no gene assigned.
- 3-Hydroxy-Isovaleryl Carnitine [extracellular] <-> 3-Hydroxy-Isovaleryl Carnitine [cytosol]. Transport of 3-Hydroxy-Isovaleryl Carnitine, no gene assigned.
- 3-Hydroxyoctadecadienoylcarnitine [extracellular] <-> 3-Hydroxyoctadecadienoylcarnitine [cytosol]. Transport of 3-Hydroxyoctadecadienoylcarnitine, no gene assigned.
- 3-Hydroxyoctadecanoyl Carnitine [extracellular] <-> 3-Hydroxyoctadecanoyl Carnitine [cytosol]. Transport of 3-Hydroxyoctadecanoyl Carnitine, no gene assigned.
- 3-Hydroxy-Octadecenoyl Carnitine [extracellular] -> 3-Hydroxy-Octadecenoyl Carnitine [cytosol]. Transport of 3-Hydroxy-Octadecenoyl Carnitine, no gene assigned. Closed in the default model.
- 3-Hydroxy-Tetradecanoyl Carnitine [extracellular] <-> 3-Hydroxy-Tetradecanoyl Carnitine [cytosol]. Transport of 3-Hydroxy-Tetradecanoyl Carnitine, no gene assigned.
- 3-Hydroxy Tetradecenoyl-7-Carnitine [extracellular] <-> 3-Hydroxy Tetradecenoyl-7-Carnitine [cytosol]. Transport of 3-Hydroxy Tetradecenoyl-7-Carnitine, no gene assigned.
- 3-Hydroxy Trans7,10-Hexadecadienoyl Carnitine [extracellular] -> 3-Hydroxy Trans7,10-Hexadecadienoyl Carnitine [cytosol]. Transport of 3-Hydroxy Trans7, 10-Hexadecadienoyl Carnitine, no gene assigned. Closed in the default model.
- 3-Hydroxy Trans5,8Tetradecadienoyl Carnitine [extracellular] <-> 3-Hydroxy Trans5,8Tetradecadienoyl Carnitine [cytosol]. Transport of 3-Hydroxy Trans5, 8Tetradecadienoyl Carnitine, no gene assigned.
- Decenoyl Carnitine [extracellular] -> Decenoyl Carnitine [cytosol]. Transport of Decenoyl Carnitine, no gene assigned. Closed in the default model.
- Decanoyl Carnitine [extracellular] -> Decanoyl Carnitine [cytosol]. Transport of Decanoyl Carnitine, no gene assigned. Closed in the default model.
- Sebacoyl Carnitine [extracellular] <-> Sebacoyl Carnitine [cytosol]. Transport of Sebacoyl Carnitine, no gene assigned.
- Dodecanedioyl Carnitine [extracellular] <-> Dodecanedioyl Carnitine [cytosol]. Transport of Dodecanedioyl Carnitine, no gene assigned.
- Hexadecanedioic Acid Mono-L-Carnitine Ester [extracellular] <-> Hexadecanedioic Acid Mono-L-Carnitine Ester [cytosol]. Transport of Hexadecanedioic Acid Mono-L-Carnitine Ester, no gene assigned.
- Malonyl Carnitine [extracellular] <-> Malonyl Carnitine [cytosol]. Transport of Malonyl Carnitine, no gene assigned.
- Succinyl Carnitine [extracellular] -> Succinyl Carnitine [cytosol]. Transport of Succinyl Carnitine, no gene assigned. Closed in the default model.
- Tiglyl Carnitine [extracellular] <-> Tiglyl Carnitine [cytosol]. Transport of Tiglyl Carnitine, no gene assigned.
- Glutaryl Carnitine [extracellular] <-> Glutaryl Carnitine [cytosol]. Transport of Glutaryl Carnitine, no gene assigned.
- Hexanoyl Carnitine [extracellular] -> Hexanoyl Carnitine [cytosol]. Transport of Hexanoyl Carnitine, no gene assigned. Closed in the default model.
- Adipoyl Carnitine [extracellular] <-> Adipoyl Carnitine [cytosol]. Transport of Adipoyl Carnitine, no gene assigned.
- Octenoyl Carnitine [extracellular] -> Octenoyl Carnitine [cytosol]. Transport of Octenoyl Carnitine, no gene assigned. Closed in the default model.
- L-octanoylcarnitine [extracellular] <-> L-octanoylcarnitine [cytosol]. Transport of Octanoyl Carnitine, no gene assigned.
- Suberyl Carnitine [extracellular] <-> Suberyl Carnitine [cytosol]. Transport of Suberyl Carnitine, no gene assigned.
- Lauroyl Carnitine [extracellular] -> Lauroyl Carnitine [cytosol]. Transport of Lauroyl Carnitine, no gene assigned. Closed in the default model.
- Dodecenoyl Carnitine [extracellular] -> Dodecenoyl Carnitine [cytosol]. Transport of Dodecenoyl Carnitine, no gene assigned. Closed in the default model.
- Decadienoyl Carnitine [extracellular] -> Decadienoyl Carnitine [cytosol]. Transport of Decadienoyl Carnitine, no gene assigned. Closed in the default model.
- Isovaleryl Carnitine [extracellular] <-> Isovaleryl Carnitine [cytosol]. Transport of Isovaleryl Carnitine, no gene assigned.
- Tetradecadienoyl Carnitine [extracellular] -> Tetradecadienoyl Carnitine [cytosol]. Transport of Tetradecadienoyl Carnitine, no gene assigned. Closed in the default model.
- Tetradecenoyl Carnitine [extracellular] -> Tetradecenoyl Carnitine [cytosol]. Transport of Tetradecenoyl Carnitine, no gene assigned. Closed in the default model.
- hippurate [mitochondria] <-> hippurate [cytosol]. Intracellular Transport for Benzoyl-Glycine, no gene assigned.
- hippurate [cytosol] <-> hippurate [extracellular]. Transport of Hippurate (Benzoylglycine), Extracellular, no gene assigned.
- phenylacetylglycine [mitochondria] -> phenylacetylglycine [cytosol]. Transport of Phenylacetylglycine, Mitochondrial, no gene assigned. Closed in the default model.
- phenylacetylglycine [cytosol] -> phenylacetylglycine [extracellular]. Transport of phenylacetylglycine, no gene assigned. PMID 19072164. Closed in the default model.
- Hexanoate (N-C6:0) [mitochondria] -> Hexanoate (N-C6:0) [cytosol]. Transport of Hexanoate (N-C6:0), Mitochondrial, no gene assigned. Closed in the default model.
- Hexanoate (N-C6:0) [cytosol] -> Hexanoate (N-C6:0) [extracellular]. Transport of Hexanoate (N-C6:0), Extracellular, no gene assigned. Closed in the default model.
- Hexanoate (N-C6:0) [peroxisome] -> Hexanoate (N-C6:0) [cytosol]. Transport of Hexanoate (N-C6:0), Peroxisome, no gene assigned. Closed in the default model.
- phenylacetaldehyde [cytosol] -> phenylacetaldehyde [mitochondria]. Intracellular Transport of Pacald, no gene assigned. Closed in the default model.
- L-Homocystine [cytosol] <-> L-Homocystine [extracellular]. Transport of Homocystine, no gene assigned.
- 3 3-methoxytyramine [cytosol] + 2 ATP [cytosol] + 2 H2O [cytosol] -> 2 ADP [cytosol] + 2 H+ [cytosol] + 2 Pi [cytosol] + 3 3-methoxytyramine [extracellular]. 3-Methoxytyramine Secretion via Secretory Vesicle (ATP Driven), no gene assigned. PMID 21749716.
- homocysteine [extracellular] <-> homocysteine [cytosol]. Homocysteine Transport, Extracellular, no gene assigned. PMID 21749716.
- H+ [extracellular] -> H+ [cytosol]. Proton Diffusion, no gene assigned. PMID 21749716. Closed in the default model.
- thiamin-P [extracellular] -> thiamin-P [cytosol]. Thiamine Monophosphate Transport (Passive - Red Blood Cell), no gene assigned. PMID 21749716. Closed in the default model.
- core 4 [Golgi apparatus] -> core 4 [extracellular]. Core4 (Mucin O-Glycan) Export, no gene assigned. PMID 25901891. Closed in the default model.
- core 5 [Golgi apparatus] -> core 5 [extracellular]. Core5 (Mucin O-Glycan) Export, no gene assigned. PMID 25901891. Closed in the default model.
- core 7 [Golgi apparatus] -> core 7 [extracellular]. Core7 (Mucin O-Glycan) Export, no gene assigned. PMID 25901891. Closed in the default model.
- core 8 [Golgi apparatus] -> core 8 [extracellular]. Core8 (Mucin O-Glycan) Export, no gene assigned. PMID 25901891. Closed in the default model.
- disialyl-T antigen [Golgi apparatus] -> disialyl-T antigen [extracellular]. Dst_Antigen (Mucin O-Glycan) Export, no gene assigned. PMID 25901891.
- de-Fuc form of PA6 (wo peptide linkage) [extracellular] -> de-Fuc form of PA6 (wo peptide linkage) [cytosol]. De-Fuc Form of Pa6 (W/O Peptide Linkage) Transport, Lysosome to Extracellular, no gene assigned. PMID 25901891. Closed in the default model.
- sialyl-Tn antigen [Golgi apparatus] -> sialyl-Tn antigen [extracellular]. Stn_Antigen (Mucin O-Glycan) Export, no gene assigned. PMID 25901891.
- F1alpha [extracellular] <-> F1alpha [lysosome]. Transport of F1Alpha, Lysosomal (EC 6.2.1.2), no gene assigned.
- F1alpha [extracellular] -> F1alpha [Golgi apparatus]. Transport of F1Alpha, Golgi Apparatus, no gene assigned. Closed in the default model.
- F1alpha [Golgi apparatus] -> F1alpha [lysosome]. MAR08259, no gene assigned. Closed in the default model.
- glcnac-alpha-1,4-core 1 [Golgi apparatus] -> glcnac-alpha-1,4-core 1 [cytosol]. Transport of gncore  1, Golgi Apparatus, no gene assigned. Closed in the default model.
- glcnac-alpha-1,4-core 1 [cytosol] -> glcnac-alpha-1,4-core 1 [extracellular]. Extracellular Transport of gncore  1, no gene assigned. Closed in the default model.
- 4-hydroxyphenyllactate [cytosol] + H+ [cytosol] <-> H+ [mitochondria] + 4-hydroxyphenyllactate [mitochondria]. Transport of 3-(4-Hydroxyphenyl)Lactate, Mitochondrial, no gene assigned.
- 3-hydroxyisobutyrate [mitochondria] -> 3-hydroxyisobutyrate [cytosol]. Transport of 3-Hydroxy-Isobutyrate, Mitochondrial, no gene assigned.
- 3-hydroxyisobutyrate [cytosol] <-> 3-hydroxyisobutyrate [extracellular]. Transport of 3-Hydroxy-2-Methylpropanoate, Diffusion (EC 3.1.1.4), no gene assigned.
- hydracrylate [cytosol] <-> hydracrylate [mitochondria]. Transport of 3-Hydroxypropionate, Mitochondrial, no gene assigned.
- N-acetyl-L-glutamate [cytosol] -> N-acetyl-L-glutamate [mitochondria]. Transport of N-Acetyl-L-Glutamate, Mitochondrial (EC 6.2.1.2), no gene assigned. Closed in the default model.
- homoserine [mitochondria] -> homoserine [cytosol]. Transport of L-Homoserine, Mitochondrial, no gene assigned. Closed in the default model.
- PGP-CL pool [mitochondria] -> PGP-CL pool [cytosol]. Transport of Phosphatidyl Glycerol Phosphate, Mitochondrial (EC 6.2.1.2), no gene assigned. Closed in the default model.
- O-methylhippurate [cytosol] -> O-methylhippurate [extracellular]. Transport of O-Methylhippurate, Extracellular, no gene assigned. PMID 4436409. Closed in the default model.
- prostaglandin E2 [mitochondria] -> prostaglandin E2 [cytosol]. Transport of Prostaglandin E2, Mitochondrial, no gene assigned. Closed in the default model.
- lathosterol [cytosol] -> lathosterol [endoplasmic reticulum]. Transport of 5Alpha-Cholest-7-En-3Beta-Ol, Endoplasmatic Reticulum, no gene assigned. Closed in the default model.
- PG-CL pool [mitochondria] <-> PG-CL pool [cytosol]. Transport of Phosphatidylglycerol, Endoplasmatic Reticulum, no gene assigned.
- PG-CL pool [extracellular] <-> PG-CL pool [cytosol]. Phosphatidylglycerol Transport (EC 3.1.3.18), no gene assigned. PMID 2164460, 6290284.
- ATP [cytosol] + H2O [cytosol] + PG-CL pool [cytosol] -> ADP [cytosol] + H+ [cytosol] + Pi [cytosol] + PG-CL pool [extracellular]. Phosphatidylglycerol Transport by ABCa3, encoded by ABCA3. Closed in the default model.
- glycogenin G4G4 [cytosol] <-> glycogenin G4G4 [extracellular]. Transport of Phosphorylase-Limit Dextrin, no gene assigned.
- 3alpha,7alpha-dihydroxy-5beta-cholestanate [cytosol] + ATP [cytosol] + H2O [cytosol] -> ADP [cytosol] + H+ [cytosol] + Pi [cytosol] + 3alpha,7alpha-dihydroxy-5beta-cholestanate [extracellular]. Transport of 3Alpha, 7Alpha-Dihydroxy-5Beta-Cholestanate, Active Transport, encoded by ABCB11 or ABCC3 or ABCC11. PMID 19498215. Closed in the default model.
- 3alpha,7alpha-dihydroxy-5beta-cholestanate [cytosol] + Na+ [cytosol] <-> Na+ [extracellular] + 3alpha,7alpha-dihydroxy-5beta-cholestanate [extracellular]. Transport of 3Alpha, 7Alpha-Dihydroxy-5Beta-Cholestanate, Sodium Symport, encoded by SLC10A1. PMID 19498215.
- 3alpha,7alpha,12alpha-trihydroxy-5beta-cholestanate [cytosol] + ATP [cytosol] + H2O [cytosol] -> ADP [cytosol] + H+ [cytosol] + Pi [cytosol] + 3alpha,7alpha,12alpha-trihydroxy-5beta-cholestanate [extracellular]. Transport of 3Alpha, 7Alpha, 12Alpha-Trihydroxy-5Beta-Cholestanoate, Active Transport, encoded by ABCB11 or ABCC3 or ABCC11. PMID 19498215. Closed in the default model.
- 3alpha,7alpha,12alpha-trihydroxy-5beta-cholestanate [cytosol] + Na+ [cytosol] <-> Na+ [extracellular] + 3alpha,7alpha,12alpha-trihydroxy-5beta-cholestanate [extracellular]. Transport of 3Alpha, 7Alpha, 12Alpha-Trihydroxy-5Beta-Cholestanoate, Sodium Symport, encoded by SLC10A1. PMID 19498215.
- 5beta-cholestane-3alpha,7alpha,26-triol [cytosol] + ATP [cytosol] + H2O [cytosol] -> ADP [cytosol] + H+ [cytosol] + Pi [cytosol] + 5beta-cholestane-3alpha,7alpha,26-triol [extracellular]. Transport of 5Beta-Cholestane-3Alpha, 7Alpha, 26-Triol, Active Transport, encoded by ABCB11 or ABCC3 or ABCC11. PMID 19498215. Closed in the default model.
- 5beta-cholestane-3alpha,7alpha,26-triol [cytosol] + Na+ [cytosol] -> Na+ [extracellular] + 5beta-cholestane-3alpha,7alpha,26-triol [extracellular]. Transport of 5Beta-Cholestane-3Alpha, 7Alpha, 26-Triol, Sodium Symport, encoded by SLC10A1. PMID 19498215. Closed in the default model.
- ATP [cytosol] + H2O [cytosol] + 7-Ketolithocholate [cytosol] -> ADP [cytosol] + H+ [cytosol] + Pi [cytosol] + 7-Ketolithocholate [extracellular]. Transport of 7-Ketolithocholate, Active Transport, encoded by ABCB11 or ABCC3 or ABCC11. PMID 19498215. Closed in the default model.
- Na+ [cytosol] + 7-Ketolithocholate [cytosol] <-> Na+ [extracellular] + 7-Ketolithocholate [extracellular]. Transport of 7-Ketolithocholate, Sodium Symport, encoded by SLC10A1. PMID 19498215.
- H+ [extracellular] + Glycylleucine [extracellular] -> H+ [cytosol] + Glycylleucine [cytosol]. Transport of Glycylleucine by the Apical Pept1 Amino Acid Transporters, encoded by SLC15A1. PMID 7858848, 14965252, 14977407, 10330047. Closed in the default model.
- H2O + Glycylleucine -> glycine + leucine in the cytosol. Hydrolysis of Glycylleucine, encoded by DPEP1 or CNDP2. PMID 4074331, 964683. Closed in the default model.
- H+ [extracellular] + phenylpyruvate [extracellular] <-> H+ [cytosol] + phenylpyruvate [cytosol]. Transport of Phenylpyruvate via Proton Symport, encoded by SLC16A7 or SLC16A3 or SLC16A1. PMID 4418160.
- H+ [mitochondria] + phenylpyruvate [mitochondria] <-> H+ [cytosol] + phenylpyruvate [cytosol]. Transport of Phenylpyruvate via Proton Symport, Mitochondrial, encoded by MPC1 and MPC2. PMID 22883228, 25748677.
- vanillylmandelate [cytosol] -> vanillylmandelate [extracellular]. Transport 3-Methoxy-4-Hydroxymandelate, Extracellular, no gene assigned. PMID 15317907.
- glyoxalate [cytosol] -> glyoxalate [extracellular]. Transport of Glyoxylate, Extracellular, no gene assigned. PMID 17055076, 23966945.
- 2-methylbutyrylglycine [mitochondria] -> 2-methylbutyrylglycine [cytosol]. 2-Methylbutyrylglycine Transport, Mitochondrial, no gene assigned. Closed in the default model.
- 3-methylcrotonoylglycine [mitochondria] -> 3-methylcrotonoylglycine [cytosol]. 3-Methyl-Crotonyl-Glycine Transport, Mitochondrial, no gene assigned. Closed in the default model.
- isovalerylglycine [mitochondria] -> isovalerylglycine [cytosol]. Isovalerylglycine Transport, Mitochondrial, no gene assigned.
- N-Acetyl-Tyrosine [mitochondria] -> N-Acetyl-Tyrosine [cytosol]. Transport of N-Acetyl-Tyrosine into Cytosol, no gene assigned. PMID 7705801, 2507878, 11005799. Closed in the default model.
- N-Acetyl-Tyrosine [cytosol] -> N-Acetyl-Tyrosine [extracellular]. Secretion of N-Acetyl-Tyrosine, no gene assigned. PMID 7705801, 2507878, 11005799. Closed in the default model.
- Succinylacetone [cytosol] -> Succinylacetone [extracellular]. Transport of Succinylacetone, no gene assigned.
- N-Acetylvanilalanine [mitochondria] -> N-Acetylvanilalanine [cytosol]. Transport of Acetyl-Vanilalanine, no gene assigned. Closed in the default model.
- N-Acetylvanilalanine [cytosol] -> N-Acetylvanilalanine [extracellular]. Secretion of Acetyl-Vanilalanine, no gene assigned. Closed in the default model.
- Vanil-Lactate [cytosol] -> Vanil-Lactate [extracellular]. Secretion of Vanil-Lactate, no gene assigned. Closed in the default model.
- 2-Hydroxy-3-Methyl-Valerate [cytosol] <-> 2-Hydroxy-3-Methyl-Valerate [extracellular]. Transport of 2-Hydroxy-3-Methyl-Valerate, no gene assigned.
- 2-Hydroxy-Isovalerate [cytosol] <-> 2-Hydroxy-Isovalerate [extracellular]. Transport of 2-Hydroxy-Isovalerate, no gene assigned.
- 2-Methyl-3-Hydroxy-Butyrate [mitochondria] -> 2-Methyl-3-Hydroxy-Butyrate [cytosol]. Transport of 2-Methyl-3-Hydroxy-Butyrate, Mitochondrial, no gene assigned. Closed in the default model.
- 2-Methyl-3-Hydroxy-Butyrate [cytosol] -> 2-Methyl-3-Hydroxy-Butyrate [extracellular]. Transport of 2-Methyl-3-Hydroxy-Butyrate, Extracellular, no gene assigned. Closed in the default model.
- 2-Methyl-3-Oxo-Valerate [mitochondria] -> 2-Methyl-3-Oxo-Valerate [cytosol]. Transport of 2-Methyl-3-Oxo-Valerate, Mitochondrial, no gene assigned.
- 2-Methyl-3-Hydroxy-Valerate [cytosol] -> 2-Methyl-3-Hydroxy-Valerate [extracellular]. Transport of 2-Methyl-3-Hydroxy-Valerate, no gene assigned.
- 3-Hydroxy-3-Methyl-Glutarate [cytosol] -> 3-Hydroxy-3-Methyl-Glutarate [extracellular]. Transport of 3-Hydroxy-3-Methyl-Glutarate, no gene assigned.
- 3-Methyl-Glutaconate [mitochondria] -> 3-Methyl-Glutaconate [cytosol]. Transport of 3-Methyl-Glutaconate, Mitochondrial, no gene assigned. Closed in the default model.
- 3-Methyl-Glutaconate [cytosol] -> 3-Methyl-Glutaconate [extracellular]. Transport of 3-Methyl-Glutaconate, Extracellular, no gene assigned. Closed in the default model.
- 3-Methyl-Glutarate [cytosol] -> 3-Methyl-Glutarate [extracellular]. Transport of 3-Methyl-Glutarate, no gene assigned. Closed in the default model.
- Propionyl-Glycine [mitochondria] -> Propionyl-Glycine [cytosol]. Transport of Propionyl-Glycine, Mitochondrial, no gene assigned. Closed in the default model.
- Propionyl-Glycine [cytosol] -> Propionyl-Glycine [extracellular]. Transport of Propionyl-Glycine, Extracellular, no gene assigned. Closed in the default model.
- Mevalonate-Lactone [cytosol] -> Mevalonate-Lactone [extracellular]. Transport of Mevalonate-Lactone, no gene assigned. PMID 11522061. Closed in the default model.
- Tiglyl Glycine [mitochondria] -> Tiglyl Glycine [cytosol]. Transport of Tiglylglycine, Mitochondrial, no gene assigned. Closed in the default model.
- Tiglyl Glycine [cytosol] -> Tiglyl Glycine [extracellular]. Transport of Tiglylglycine, Extracellular, no gene assigned. Closed in the default model.
- 3-Hydroxy-Glutarate [mitochondria] -> 3-Hydroxy-Glutarate [cytosol]. Transport of 3-Hydroxy-Glutarate, Mitochondrial, no gene assigned. PMID 16573641, 18348873, 16111821.
- 3-Hydroxy-Glutarate [cytosol] -> 3-Hydroxy-Glutarate [extracellular]. Transport of 3-Hydroxy-Glutarate, Extracellular, no gene assigned. PMID 16573641, 18348873, 16111821. Closed in the default model.
- Glutaconate [mitochondria] -> Glutaconate [cytosol]. Transport of Glutaconate, Mitochondrial, no gene assigned. PMID 15922108. Closed in the default model.
- Glutaconate [cytosol] -> Glutaconate [extracellular]. Transport of Glutaconate, Extracellular, no gene assigned. PMID 15922108. Closed in the default model.
- 3-Hydroxyisovaleric Acid [mitochondria] -> 3-Hydroxyisovaleric Acid [cytosol]. Transport of 3-Hydroxy-Isovalerate, Mitochondrial, no gene assigned. PMID 4684367, 7116632. Closed in the default model.
- 3-Hydroxyisovaleric Acid [cytosol] -> 3-Hydroxyisovaleric Acid [extracellular]. Transport of 3-Hydroxy-Isovalerate, Extracellular, no gene assigned. PMID 4684367, 7116632. Closed in the default model.
- 3-Hydroxy-Adipate [peroxisome] -> 3-Hydroxy-Adipate [cytosol]. Transport of 3-Hydroxy-Adipate, Peroxisomal, no gene assigned. PMID 2739576.
- 3-Hydroxy-Adipate [cytosol] -> 3-Hydroxy-Adipate [extracellular]. Transport of 3-Hydroxy-Adipate, Extracellular, no gene assigned. PMID 2739576.
- 3-Hydroxy-Sebacic Acid [peroxisome] -> 3-Hydroxy-Sebacic Acid [cytosol]. Transportof 3-Hydroxy-Sebacic Acid, Peroxisomal, no gene assigned. PMID 8295400, 14708889, 1444166.
- 3-Hydroxy-Sebacic Acid [cytosol] -> 3-Hydroxy-Sebacic Acid [extracellular]. Transport of 3-Hydroxy-Sebacic Acid, Extracellular (EC 2.3.1.1), no gene assigned. PMID 8295400, 14708889, 1444166.
- 3-Hydoxy-Suberic Acid [peroxisome] -> 3-Hydoxy-Suberic Acid [cytosol]. Transport of 3-Hydoxy-Suberic Acid, Peroxisomal, no gene assigned. PMID 2001377.
- 3-Hydoxy-Suberic Acid [cytosol] -> 3-Hydoxy-Suberic Acid [extracellular]. Transport of 3-Hydoxy-Suberic Acid, Extracellular, no gene assigned. PMID 2001377.
- 5-Hydroxyhexanoic Acid [cytosol] -> 5-Hydroxyhexanoic Acid [extracellular]. Transport of 5-Hydroxy-Hexanoate, Extracellular (EC 2.6.1.2), no gene assigned. PMID 8371066. Closed in the default model.
- 7-Hydroxy-Octanoate [cytosol] -> 7-Hydroxy-Octanoate [extracellular]. Transport of 7-Hydroxy-Octanoate, Extracellular, no gene assigned. PMID 8799296, 2094705. Closed in the default model.
- Ethylmalonic Acid [cytosol] -> Ethylmalonic Acid [extracellular]. Transport of Ethylmalonic Acid, no gene assigned. PMID 500826, 8283379, 22133302, 8725270. Closed in the default model.
- Hexanoyl-Glycine [cytosol] -> Hexanoyl-Glycine [extracellular]. Transport of Hexanoyl-Glycine, no gene assigned. PMID 500826, 8283379, 22133302, 8725270. Closed in the default model.
- Methyl-Succinate [cytosol] -> Methyl-Succinate [extracellular]. Transport of Methyl-Succinate, no gene assigned. PMID 8799296, 2094705. Closed in the default model.
- Suberyl-Glycine [cytosol] -> Suberyl-Glycine [extracellular]. Transport of Suberyl-Glycine, no gene assigned. PMID 2775902, 947635. Closed in the default model.
- 4-Hydroxy-Butyrate [mitochondria] -> 4-Hydroxy-Butyrate [cytosol]. Transport of 4-Hydroxy-Butyrate, Mitochondrial, no gene assigned. PMID 9553943, 3126356.
- 4-Hydroxy-Butyrate [cytosol] -> 4-Hydroxy-Butyrate [extracellular]. Transport of 4-Hydroxy-Butyrate, Extracellular, no gene assigned. PMID 9553943, 3126356.
- 1-alkyl-2-lysoglycerol-3-phosphocholine [cytosol] + ATP [cytosol] + H2O [cytosol] -> 1-alkyl-2-lysoglycerol-3-phosphocholine [extracellular] + ADP [cytosol] + H+ [cytosol] + Pi [cytosol]. 1-Alkyl 2-Acylglycerol 3-Phosphocholine Transport (EC 3.6.3.44, 3.6.3.1), encoded by ABCB4 or ATP8B1 or ATP8B2 or ABCA1 or ATP10A. PMID 9070263, 11355874, 25947375. Closed in the default model.
- 2-acetyl-1-alkyl-sn-glycero-3-phosphocholine [cytosol] + ATP [cytosol] + H2O [cytosol] -> 2-acetyl-1-alkyl-sn-glycero-3-phosphocholine [extracellular] + ADP [cytosol] + H+ [cytosol] + Pi [cytosol]. Transport of 1-Alkyl 2-Acteylglycerol 3-Phosphocholine (EC 3.6.3.44, 3.6.3.1), encoded by ABCB4 or ATP8B1 or ATP8B2 or ABCA1 or ATP10A. PMID 9070263, 11355874, 25947375. Closed in the default model.
- SM pool [cytosol] -> SM pool [extracellular]. Transport of Sphingomyeline, no gene assigned. Closed in the default model.
- ATP [cytosol] + digalactosylceramidesulfate [cytosol] + H2O [cytosol] -> ADP [cytosol] + digalactosylceramidesulfate [extracellular] + H+ [cytosol] + Pi [cytosol]. Extracellular Transport of Digalactosylceramidesulfate, Active Transport (EC 3.6.3.44), encoded by ABCB1 or ABCC1. Closed in the default model.
- ATP [cytosol] + H2O [cytosol] + SM pool [cytosol] -> ADP [cytosol] + H+ [cytosol] + Pi [cytosol] + SM pool [extracellular]. Extracellular Transport of Sphingomyeline, Active Transport (EC 3.6.3.44), encoded by ABCB1 or ABCC1. Closed in the default model.
- 2-Hydroxy-Glutarate [cytosol] -> 2-Hydroxy-Glutarate [extracellular]. Transport of 2-Hydroxy-Glutarate, Extracellular, no gene assigned. PMID 16573641. Closed in the default model.
- Glutarate [cytosol] -> Glutarate [extracellular]. Transport of Glutarate, Extracellular, no gene assigned. Closed in the default model.
- 7Z,10Z-Hexadecadienoic Acid [mitochondria] + H+ [inner mitochondria] -> H+ [mitochondria] + 7Z,10Z-Hexadecadienoic Acid [cytosol]. Transport of 7Z, 10Z-Hexadecadienoic Acid into Cytosol, encoded by UCP1. PMID 20388489, 18628202, 11446442, 10428973.
- ATP [cytosol] + H2O [cytosol] + 7Z,10Z-Hexadecadienoic Acid [cytosol] -> ADP [cytosol] + H+ [cytosol] + Pi [cytosol] + 7Z,10Z-Hexadecadienoic Acid [extracellular]. Transport of 7Z, 10Z-Hexadecadienoic Acid into Extracellular Space, no gene assigned. PMID 24653705, 9831619, 5555776, 23104810.
- (Z,Z,Z)-7,10,13-Hexadecatrienoic Acid [mitochondria] + H+ [inner mitochondria] -> H+ [mitochondria] + (Z,Z,Z)-7,10,13-Hexadecatrienoic Acid [cytosol]. Transport of 7, 10, 13-Hexadecatrienoic Acid into Cytosol, encoded by UCP1. PMID 20388489, 18628202, 11446442, 10428973.
- ATP [cytosol] + H2O [cytosol] + (Z,Z,Z)-7,10,13-Hexadecatrienoic Acid [cytosol] -> ADP [cytosol] + H+ [cytosol] + Pi [cytosol] + (Z,Z,Z)-7,10,13-Hexadecatrienoic Acid [extracellular]. Transport of 7, 10, 13-Hexadecatrienoic Acid into Extracellular Space, no gene assigned. PMID 24653705, 9831619, 5555776, 23104810.
- Trans-Delta-2-Heptadecanoic Acid [mitochondria] + H+ [inner mitochondria] -> H+ [mitochondria] + Trans-Delta-2-Heptadecanoic Acid [cytosol]. Transport of Trans-Delta-2-Heptadecanoic Acid, Mitochondrial, encoded by UCP1. PMID 20388489, 18628202, 11446442, 10428973.
- ATP [cytosol] + H2O [cytosol] + Trans-Delta-2-Heptadecanoic Acid [cytosol] -> ADP [cytosol] + H+ [cytosol] + Pi [cytosol] + Trans-Delta-2-Heptadecanoic Acid [extracellular]. Transport of Trans-Delta-2-Heptadecanoic Acid, Extracellular, no gene assigned. PMID 24653705, 9831619, 5555776, 23104810.
- ATP [cytosol] + H2O [cytosol] + Trans,Cis,Cis-2,11,14-Eicosatrienoic Acid [cytosol] -> ADP [cytosol] + H+ [cytosol] + Pi [cytosol] + Trans,Cis,Cis-2,11,14-Eicosatrienoic Acid [extracellular]. Transport of Trans, Cis, Cis-2, 11, 14-Eicosatrienoic Acid, no gene assigned. Closed in the default model.
- 5,8,11,14,17-Eicosapentenoic Acid [mitochondria] + H+ [inner mitochondria] -> H+ [mitochondria] + 5,8,11,14,17-Eicosapentenoic Acid [cytosol]. Transport of 5, 8, 11, 14, 17-Eicosapentenoic Acid, Mitochondrial, encoded by UCP1. PMID 20388489, 18628202, 11446442, 10428973.
- ATP [cytosol] + H2O [cytosol] + 5,8,11,14,17-Eicosapentenoic Acid [cytosol] -> ADP [cytosol] + H+ [cytosol] + Pi [cytosol] + 5,8,11,14,17-Eicosapentenoic Acid [extracellular]. Transport of 5, 8, 11, 14, 17-Eicosapentenoic Acid, Extracellular Space, no gene assigned. PMID 24653705, 9831619, 5555776, 23104810.
- 4-androstene-3,17-dione [cytosol] + ATP [cytosol] + H2O [cytosol] -> ADP [cytosol] + H+ [cytosol] + Pi [cytosol] + 4-androstene-3,17-dione [extracellular]. Transport of Androst-4-Ene-3, 17-Dione, Extracellular, encoded by ABCB1. PMID 15290871.
- 5alpha-androstane-3alpha,17beta-diol [cytosol] + ATP [cytosol] + H2O [cytosol] -> ADP [cytosol] + H+ [cytosol] + Pi [cytosol] + 5alpha-androstane-3alpha,17beta-diol [extracellular]. Transport of 5Alpha-Androstane-3Alpha, 17Beta-Diol, Extracellular, encoded by ABCB1. PMID 15290871.
- 2-hydroxyestradiol-17beta [cytosol] + ATP [cytosol] + H2O [cytosol] -> ADP [cytosol] + H+ [cytosol] + Pi [cytosol] + 2-hydroxyestradiol-17beta [extracellular]. Transport of 2-Hydroxyestradiol-17Beta, Extracellular, encoded by ABCB1. PMID 15290871. Closed in the default model.
- 2-methoxyestrone [cytosol] + ATP [cytosol] + H2O [cytosol] -> ADP [cytosol] + H+ [cytosol] + Pi [cytosol] + 2-methoxyestrone [extracellular]. Transport of 2-Methoxyestrone, Extracellular, encoded by ABCB1. PMID 15290871. Closed in the default model.
- 2-methoxyestradiol-17beta [cytosol] + ATP [cytosol] + H2O [cytosol] -> ADP [cytosol] + H+ [cytosol] + Pi [cytosol] + 2-methoxyestradiol-17beta [extracellular]. Transport of 2-Methoxyestradiol-17Beta, Extracellular, encoded by ABCB1. PMID 15290871.
- 21-hydroxyallopregnanolone [cytosol] + ATP [cytosol] + H2O [cytosol] -> ADP [cytosol] + H+ [cytosol] + Pi [cytosol] + 21-hydroxyallopregnanolone [extracellular]. Transport of 21-Hydroxyallopregnanolone, Extracellular, encoded by ABCB1. PMID 15290871.
- 11-deoxycortisol [cytosol] + ATP [cytosol] + H2O [cytosol] -> ADP [cytosol] + H+ [cytosol] + Pi [cytosol] + 11-deoxycortisol [extracellular]. Transport of 11-Deoxycortisol, Extracellular, encoded by ABCB1. PMID 15290871.
- 11-deoxycorticosterone [cytosol] + ATP [cytosol] + H2O [cytosol] -> ADP [cytosol] + H+ [cytosol] + Pi [cytosol] + 11-deoxycorticosterone [extracellular]. Transport of 11-Deoxycorticosterone, Extracellular, encoded by ABCB1. PMID 15290871.
- ATP [cytosol] + H2O [cytosol] + pregnenolone [cytosol] -> ADP [cytosol] + H+ [cytosol] + Pi [cytosol] + pregnenolone [extracellular]. Transport of Pregnenolone, Extracellular, encoded by ABCB1. PMID 15290871.
- allopregnanolone [cytosol] + ATP [cytosol] + H2O [cytosol] -> ADP [cytosol] + H+ [cytosol] + Pi [cytosol] + allopregnanolone [extracellular]. Transport of Allopregnanolone, Extracellular, encoded by ABCB1. PMID 15290871.
- 17alpha-hydroxyprogesterone [cytosol] + ATP [cytosol] + H2O [cytosol] -> ADP [cytosol] + H+ [cytosol] + Pi [cytosol] + 17alpha-hydroxyprogesterone [extracellular]. Transport of 17Alpha-Hydroxyprogesterone, Extracellular, encoded by ABCB1. PMID 15290871.
- 17alpha-hydroxypregnenolone [cytosol] + ATP [cytosol] + H2O [cytosol] -> ADP [cytosol] + H+ [cytosol] + Pi [cytosol] + 17alpha-hydroxypregnenolone [extracellular]. Transport of 17Alpha-Hydroxypregnenolone, Extracellular, encoded by ABCB1. PMID 15290871.
- 5alpha-pregnane-3,20-dione [cytosol] + ATP [cytosol] + H2O [cytosol] -> ADP [cytosol] + H+ [cytosol] + Pi [cytosol] + 5alpha-pregnane-3,20-dione [extracellular]. Transport of 5Alpha-Pregnane-3, 20-Dione, Extracellular, encoded by ABCB1. PMID 15290871.
- ATP [cytosol] + H2O [cytosol] + pregnenolone sulfate [cytosol] -> ADP [cytosol] + H+ [cytosol] + Pi [cytosol] + pregnenolone sulfate [extracellular]. Transport of Pregnenolone Sulfate, Extracellular, encoded by ABCB1. PMID 15290871.
- 17alpha-hydroxypregnenolone sulfate [cytosol] + ATP [cytosol] + H2O [cytosol] -> ADP [cytosol] + H+ [cytosol] + Pi [cytosol] + 17alpha-hydroxypregnenolone sulfate [extracellular]. Transport of 17Alpha-Hydroxypregnenolone Sulfate, Extracellular, encoded by ABCB1. PMID 15290871.
- 4-hydroxy-2-nonenal [cytosol] + ATP [cytosol] + H2O [cytosol] -> ADP [cytosol] + H+ [cytosol] + Pi [cytosol] + 4-hydroxy-2-nonenal [extracellular]. Transport (ATP-Dependent) into Extracellular Space (EC 3.6.3.44), encoded by ABCC1. PMID 17121932.
- D-glucarate [extracellular] <-> D-glucarate [cytosol]. Transport by Glut-5 Transporter into Extracellular Space, encoded by SLC2A5. PMID 23084044.
- 2-hydroxyphenylacetate [cytosol] + H+ [cytosol] <-> H+ [extracellular] + 2-hydroxyphenylacetate [extracellular]. 2-Hydroxyphenylacetate Proton Symport, Cytosol (EC 3.6.3.44), encoded by SLC16A1. PMID 15686408.
- N8-acetylspermidine [cytosol] <-> N8-acetylspermidine [extracellular]. N (8)-Acetylspermidinium Transport, Cytosol, encoded by SLC22A1. PMID 23851697.
- N-methylsalsolinol [cytosol] -> N-methylsalsolinol [extracellular]. Facilitated Diffusion Through Uniport Oct2 into Extracellular Space, encoded by SLC22A2. PMID 17460754. Closed in the default model.
- salsolinol [cytosol] <-> salsolinol [extracellular]. Facilitated Diffusion Through Uniport Oct2 into Extracellular Space (EC 3.6.3.44), encoded by SLC22A2. PMID 17460754.
- H+ [extracellular] + 2-oxobutyrate [extracellular] <-> 2-oxobutyrate [cytosol] + H+ [cytosol]. Transport by Monocarboxylate Transporter-2 into Extracellular Space, encoded by SLC16A7. PMID 9786900, 17502341.
- 2-oxobutyrate [cytosol] + H+ [cytosol] -> 2-oxobutyrate [mitochondria] + H+ [mitochondria]. MAR05348, encoded by SLC16A8 or SLC16A6 or SLC16A7 or SLC16A3 or SLC16A1 or SLC16A4 or SLC16A5. PMID 12107270, 12739169, 12829793, 17245649, 18375207, 8476015, 8557697, 9786900.
- 2-oxobutyrate [mitochondria] + H+ [inner mitochondria] -> 2-oxobutyrate [cytosol] + H+ [mitochondria]. MAR05349, encoded by SLC16A8 or SLC16A6 or SLC16A7 or SLC16A3 or SLC16A1 or SLC16A4 or SLC16A5. PMID 17603022, 6240978, 7876265. Closed in the default model.
- ATP [cytosol] + H2O [cytosol] + protoporphyrin [cytosol] -> ADP [cytosol] + H+ [cytosol] + Pi [cytosol] + protoporphyrin [extracellular]. Transport by ABCg2 into Extracellular Space (EC 3.6.3.44), encoded by ABCG2. PMID 20705604.
- H+ [cytosol] + tyramine [cytosol] -> H+ [extracellular] + tyramine [extracellular]. Tyraminium Proton Symport, Cytosol (EC 3.6.3.44), encoded by SLC29A4. PMID 16099839. Closed in the default model.
- tyramine [cytosol] <-> tyramine [extracellular]. Tyraminium Transport, Cytosol (EC 3.6.3.44), encoded by SLC22A2 or SLC22A3 or SLC22A1. PMID 16722235.
- H+ [cytosol] + tryptamine [cytosol] -> H+ [extracellular] + tryptamine [extracellular]. Tryptaminium Transport, Cytosol, encoded by SLC29A4. PMID 16099839, 22396231. Closed in the default model.
- H+ [cytosol] + N-methylsalsolinol [cytosol] -> H+ [extracellular] + N-methylsalsolinol [extracellular]. Transport by Pmat Transporter into Extracellular Space (EC 3.6.3.44), encoded by SLC29A4. PMID 26376205. Closed in the default model.
- Na+ [extracellular] + selenomethionine [extracellular] -> Na+ [cytosol] + selenomethionine [cytosol]. Transport in via Sodium Symport into Extracellular Space, encoded by (CLTRN and SLC6A19) or (ACE2 and SLC6A19) or SLC38A1 or SLC38A2 or SLC22A5 or SLC6A14. PMID 2723818. Closed in the default model.
- selenomethionine [extracellular] <-> selenomethionine [cytosol]. Assumed Passive Diffusion into Extracellular Space, no gene assigned.
- 5(S)-HEPE [cytosol] + ATP [cytosol] + H2O [cytosol] -> ADP [cytosol] + H+ [cytosol] + Pi [cytosol] + 5(S)-HEPE [extracellular]. Transport (ATP-Dependent) into Extracellular Space, encoded by ABCC1 or ABCC4. PMID 18353444, 23945567.
- 5,15-DiHETE [cytosol] + ATP [cytosol] + H2O [cytosol] -> ADP [cytosol] + H+ [cytosol] + Pi [cytosol] + 5,15-DiHETE [extracellular]. Transport (ATP-Dependent) into Extracellular Space (EC 3.6.3.44), encoded by ABCC1 or ABCC4. PMID 18353444, 23945567.
- 15-deoxy-prostaglandin J2 [cytosol] + ATP [cytosol] + H2O [cytosol] -> ADP [cytosol] + H+ [cytosol] + Pi [cytosol] + 15-deoxy-prostaglandin J2 [extracellular]. Transport (ATP-Dependent) into Extracellular Space, encoded by ABCC1 or ABCC4. PMID 12835412, 18353444. Closed in the default model.

Subsystem: Transport reactions